blankName (QuantitativeBiology/ai-hackathon-humangem): Glycerolipid metabolism
Organism: Homo sapiens
76 reactions and 65 genes.

reaction | equation | compartment | EC | gene rule | PMID
glycerol:NADP+ oxidoreductase | glyceraldehyde + H+ + NADPH <-> glycerol + NADP+ | cytosol | 1.1.1.1, 1.1.1.2, 1.1.1.21, 1.1.1.72 | AKR1B1 or AKR1A1 or ADH6 or ADH1A or ADH7 or ADH1B or ADH5 or AKR1B10 or ADH4 or ADH1C | 11716357, 6753936, 6815419, 8916913, 9693960
D-Glyceraldehyde:NAD+ oxidoreductase | glyceraldehyde + H2O + NAD+ -> glycerate + 2 H+ + NADH | cytosol | 1.2.1.3 | ALDH3A2 or ALDH2 or ALDH1B1 or ALDH9A1 or ALDH7A1 | 12705826, 170276, 6189823, 6285247, 8155713
glycerol:NADP+ oxidoreductase | glycerol + NADP+ -> glyceraldehyde + H+ + NADPH | mitochondria | 1.1.1.1, 1.1.1.2, 1.1.1.21, 1.1.1.72 | AKR1B1 or AKR1A1 or ADH6 or ADH1A or ADH7 or ADH1B or ADH5 or AKR1B10 or ADH4 or ADH1C | 11716357, 6753936, 6815419, 8916913, 9693960
D-Glyceraldehyde:NAD+ oxidoreductase | glyceraldehyde + H2O + NAD+ -> glycerate + 2 H+ + NADH | mitochondria | 1.2.1.3 | ALDH3A2 or ALDH2 or ALDH1B1 or ALDH9A1 or ALDH7A1 | 12705826, 170276, 6189823, 6285247, 8155713
phosphatidylcholine 2-acylhydrolase | H2O + PC-LD pool -> 2-lysolecithin pool + H+ + fatty acid pool | endoplasmic reticulum | 3.1.1.4 | PLA2G10 or PLA2G3 or PLA2G4C or PLA2G4A or PLA2G2D or PLA2G12A or PLA2G5 or PLA2G2F or PLA2G4D or PLB1 or PLA2G4F or PLA2G1B or PLAAT3 or PLA2G6 or PLA2G4E or PLA2G2A or PLA2G2E or PLA2G4B | 11275266, 14744027, 7356635
MAR00486 | lauroyl-CoA + sn-glycerol-3-phosphate -> 1-acylglycerol-3P-laur + CoA | cytosol | 2.3.1.15 | GPAM or GPAT3 or GPAT4 or GPAT2 | 12573444, 17170135, 17389595
MAR00487 | sn-glycerol-3-phosphate + tridecanoyl-CoA -> 1-acylglycerol-3P-tridec + CoA | cytosol | 2.3.1.15 | GPAM or GPAT3 or GPAT4 or GPAT2 | 12573444, 17170135, 17389595
MAR00488 | myristoyl-CoA + sn-glycerol-3-phosphate -> 1-acylglycerol-3P-myrist + CoA | cytosol | 2.3.1.15 | GPAM or GPAT3 or GPAT4 or GPAT2 | 12573444, 17170135, 17389595
MAR00489 | (9E)-tetradecenoyl-CoA + sn-glycerol-3-phosphate -> 1-acylglycerol-3P-9-tetrade + CoA | cytosol | 2.3.1.15 | GPAM or GPAT3 or GPAT4 or GPAT2 | 12573444, 17170135, 17389595
MAR00490 | (7Z)-tetradecenoyl-CoA + sn-glycerol-3-phosphate -> 1-acylglycerol-3P-7-tetrade + CoA | cytosol | 2.3.1.15 | GPAM or GPAT3 or GPAT4 or GPAT2 | 12573444, 17170135, 17389595
MAR00491 | 5-tetradecenoyl-CoA + sn-glycerol-3-phosphate -> 1-acylglycerol-3P-5-tetrade + CoA | cytosol | 2.3.1.15 | GPAM or GPAT3 or GPAT4 or GPAT2 | 12573444, 17170135, 17389595
MAR00492 | pentadecanoyl-CoA + sn-glycerol-3-phosphate -> 1-acylglycerol-3P-pentade + CoA | cytosol | 2.3.1.15 | GPAM or GPAT3 or GPAT4 or GPAT2 | 12573444, 17170135, 17389595
MAR00493 | palmitoyl-CoA + sn-glycerol-3-phosphate -> 1-acylglycerol-3P-palm + CoA | cytosol | 2.3.1.15 | GPAM or GPAT3 or GPAT4 or GPAT2 | 12573444, 17170135, 17389595
MAR00494 | palmitoleoyl-CoA + sn-glycerol-3-phosphate -> 1-acylglycerol-3P-palmn + CoA | cytosol | 2.3.1.15 | GPAM or GPAT3 or GPAT4 or GPAT2 | 12573444, 17170135, 17389595
MAR00495 | 7-hexadecenoyl-CoA + sn-glycerol-3-phosphate -> 1-acylglycerol-3P-7-hexade + CoA | cytosol | 2.3.1.15 | GPAM or GPAT3 or GPAT4 or GPAT2 | 12573444, 17170135, 17389595
MAR00496 | heptadecanoyl-CoA + sn-glycerol-3-phosphate -> 1-acylglycerol-3P-heptade + CoA | cytosol | 2.3.1.15 | GPAM or GPAT3 or GPAT4 or GPAT2 | 12573444, 17170135, 17389595
MAR00497 | (10Z)-heptadecenoyl-CoA + sn-glycerol-3-phosphate -> 1-acylglycerol-3P-10-heptade + CoA | cytosol | 2.3.1.15 | GPAM or GPAT3 or GPAT4 or GPAT2 | 12573444, 17170135, 17389595
MAR00498 | 9-heptadecenoyl-CoA + sn-glycerol-3-phosphate -> 1-acylglycerol-3P-9-heptade + CoA | cytosol | 2.3.1.15 | GPAM or GPAT3 or GPAT4 or GPAT2 | 12573444, 17170135, 17389595
MAR00499 | sn-glycerol-3-phosphate + stearoyl-CoA -> 1-acylglycerol-3P-stea + CoA | cytosol | 2.3.1.15 | GPAM or GPAT3 or GPAT4 or GPAT2 | 12573444, 17170135, 17389595
MAR00500 | (13Z)-octadecenoyl-CoA + sn-glycerol-3-phosphate -> 1-acylglycerol-3P-13-octade + CoA | cytosol | 2.3.1.15 | GPAM or GPAT3 or GPAT4 or GPAT2 | 12573444, 17170135, 17389595
MAR00501 | cis-vaccenoyl-CoA + sn-glycerol-3-phosphate -> 1-acylglycerol-3P-cis-vac + CoA | cytosol | 2.3.1.15 | GPAM or GPAT3 or GPAT4 or GPAT2 | 12573444, 17170135, 17389595
MAR00502 | oleoyl-CoA + sn-glycerol-3-phosphate -> 1-acylglycerol-3P-ol + CoA | cytosol | 2.3.1.15 | GPAM or GPAT3 or GPAT4 or GPAT2 | 12573444, 17170135, 17389595
MAR00503 | (9E)-octadecenoyl-CoA + sn-glycerol-3-phosphate -> 1-acylglycerol-3P-9-octade + CoA | cytosol | 2.3.1.15 | GPAM or GPAT3 or GPAT4 or GPAT2 | 12573444, 17170135, 17389595
MAR00504 | (7Z)-octadecenoyl-CoA + sn-glycerol-3-phosphate -> 1-acylglycerol-3P-7-octade + CoA | cytosol | 2.3.1.15 | GPAM or GPAT3 or GPAT4 or GPAT2 | 12573444, 17170135, 17389595
MAR00505 | (6Z,9Z)-octadecadienoyl-CoA + sn-glycerol-3-phosphate -> 1-acylglycerol-3P-6,9-octa + CoA | cytosol | 2.3.1.15 | GPAM or GPAT3 or GPAT4 or GPAT2 | 12573444, 17170135, 17389595
MAR00506 | nonadecanoyl-CoA + sn-glycerol-3-phosphate -> 1-acylglycerol-3P-nanode + CoA | cytosol | 2.3.1.15 | GPAM or GPAT3 or GPAT4 or GPAT2 | -
MAR00507 | eicosanoyl-CoA + sn-glycerol-3-phosphate -> 1-acylglycerol-3P-eico + CoA | cytosol | 2.3.1.15 | GPAM or GPAT3 or GPAT4 or GPAT2 | 12573444, 17170135, 17389595
MAR00508 | (13Z)-eicosenoyl-CoA + sn-glycerol-3-phosphate -> 1-acylglycerol-3P-13-eicose + CoA | cytosol | 2.3.1.15 | GPAM or GPAT3 or GPAT4 or GPAT2 | 12573444, 17170135, 17389595
MAR00509 | (11Z)-eicosenoyl-CoA + sn-glycerol-3-phosphate -> 1-acylglycerol-3P-11-eico + CoA | cytosol | 2.3.1.15 | GPAM or GPAT3 or GPAT4 or GPAT2 | 12573444, 17170135, 17389595
MAR00510 | 9-eicosenoyl-CoA + sn-glycerol-3-phosphate -> 1-acylglycerol-3P-9-eicose + CoA | cytosol | 2.3.1.15 | GPAM or GPAT3 or GPAT4 or GPAT2 | 12573444, 17170135, 17389595
MAR00511 | (8Z,11Z)-eicosadienoyl-CoA + sn-glycerol-3-phosphate -> 1-acylglycerol-3P-8,11-eico + CoA | cytosol | 2.3.1.15 | GPAM or GPAT3 or GPAT4 or GPAT2 | 12573444, 17170135, 17389595
MAR00512 | (5Z,8Z,11Z)-eicosatrienoyl-CoA + sn-glycerol-3-phosphate -> 1-acylglycerol-3P-5,8,11-eico + CoA | cytosol | 2.3.1.15 | GPAM or GPAT3 or GPAT4 or GPAT2 | 12573444, 17170135, 17389595
MAR00513 | heneicosanoyl-CoA + sn-glycerol-3-phosphate -> 1-acylglycerol-3P-heneico + CoA | cytosol | 2.3.1.15 | GPAM or GPAT3 or GPAT4 or GPAT2 | -
MAR00514 | docosanoyl-CoA + sn-glycerol-3-phosphate -> 1-acylglycerol-3P-docosa + CoA | cytosol | 2.3.1.15 | GPAM or GPAT3 or GPAT4 or GPAT2 | 12573444, 17170135, 17389595
MAR00515 | (13Z)-docosenoyl-CoA + sn-glycerol-3-phosphate -> 1-acylglycerol-3P-13-docose + CoA | cytosol | 2.3.1.15 | GPAM or GPAT3 or GPAT4 or GPAT2 | 12573444, 17170135, 17389595
MAR00516 | (11Z)-docosenoyl-CoA + sn-glycerol-3-phosphate -> 1-acylglycerol-3P-11-docose + CoA | cytosol | 2.3.1.15 | GPAM or GPAT3 or GPAT4 or GPAT2 | 12573444, 17170135, 17389595
MAR00517 | sn-glycerol-3-phosphate + tricosanoyl-CoA -> 1-acylglycerol-3P-trico + CoA | cytosol | 2.3.1.15 | GPAM or GPAT3 or GPAT4 or GPAT2 | 12573444, 17170135, 17389595
MAR00518 | sn-glycerol-3-phosphate + tetracosanoyl-CoA -> 1-acylglycerol-3P-tetraco + CoA | cytosol | 2.3.1.15 | GPAM or GPAT3 or GPAT4 or GPAT2 | 12573444, 17170135, 17389595
MAR00519 | (15Z)-tetracosenoyl-CoA + sn-glycerol-3-phosphate -> 1-acylglycerol-3P-15-tetra + CoA | cytosol | 2.3.1.15 | GPAM or GPAT3 or GPAT4 or GPAT2 | 12573444, 17170135, 17389595
MAR00520 | hexacosanoyl-CoA + sn-glycerol-3-phosphate -> 1-acylglycerol-3P-hexacosa + CoA | cytosol | 2.3.1.15 | GPAM or GPAT3 or GPAT4 or GPAT2 | 12573444, 17170135, 17389595
MAR00521 | hexacosenoyl-CoA + sn-glycerol-3-phosphate -> 1-acylglycerol-3P-hexecose + CoA | cytosol | 2.3.1.15 | GPAM or GPAT3 or GPAT4 or GPAT2 | 12573444, 17170135, 17389595
MAR00522 | linolenoyl-CoA + sn-glycerol-3-phosphate -> 1-acylglycerol-3P-linolen + CoA | cytosol | 2.3.1.15 | GPAM or GPAT3 or GPAT4 or GPAT2 | 12573444, 17170135, 17389595
MAR00523 | (6Z,9Z,12Z,15Z)-octadecatetraenoyl-CoA + sn-glycerol-3-phosphate -> 1-acylglycerol-3P-6,9,12,15-octa + CoA | cytosol | 2.3.1.15 | GPAM or GPAT3 or GPAT4 or GPAT2 | 12573444, 17170135, 17389595
MAR00524 | (8Z,11Z,14Z,17Z)-eicosatetraenoyl-CoA + sn-glycerol-3-phosphate -> 1-acylglycerol-3P-8,11,14,17-eico + CoA | cytosol | 2.3.1.15 | GPAM or GPAT3 or GPAT4 or GPAT2 | 12573444, 17170135, 17389595
MAR00525 | (5Z,8Z,11Z,14Z,17Z)-eicosapentaenoyl-CoA + sn-glycerol-3-phosphate -> 1-acylglycerol-3P-5,8,11,14,17-eico + CoA | cytosol | 2.3.1.15 | GPAM or GPAT3 or GPAT4 or GPAT2 | 12573444, 17170135, 17389595
MAR00526 | (7Z,10Z,13Z,16Z,19Z)-docosapentaenoyl-CoA + sn-glycerol-3-phosphate -> 1-acylglycerol-3P-7,10,13,16,19-docosa + CoA | cytosol | 2.3.1.15 | GPAM or GPAT3 or GPAT4 or GPAT2 | 12573444, 17170135, 17389595
MAR00527 | (9Z,12Z,15Z,18Z,21Z)-tetracosapentaenoyl-CoA + sn-glycerol-3-phosphate -> 1-acylglycerol-3P-9,12,15,18,21-tetra + CoA | cytosol | 2.3.1.15 | GPAM or GPAT3 or GPAT4 or GPAT2 | 12573444, 17170135, 17389595
MAR00528 | (6Z,9Z,12Z,15Z,18Z,21Z)-tetracosahexaenoyl-CoA + sn-glycerol-3-phosphate -> 1-acylglycerol-3P-6,9,12,15,18,21-tetra + CoA | cytosol | 2.3.1.15 | GPAM or GPAT3 or GPAT4 or GPAT2 | 12573444, 17170135, 17389595
MAR00529 | (4Z,7Z,10Z,13Z,16Z,19Z)-docosahexaenoyl-CoA + sn-glycerol-3-phosphate -> 1-acylglycerol-3P-4,7,10,13,16,19-doco + CoA | cytosol | 2.3.1.15 | GPAM or GPAT3 or GPAT4 or GPAT2 | 12573444, 17170135, 17389595
MAR00530 | (11Z,14Z,17Z)-eicosatrienoyl-CoA + sn-glycerol-3-phosphate -> 1-acylglycerol-3P-11,14,17-eico + CoA | cytosol | 2.3.1.15 | GPAM or GPAT3 or GPAT4 or GPAT2 | 12573444, 17170135, 17389595
MAR00531 | 13,16,19-docosatrienoyl-CoA + sn-glycerol-3-phosphate -> 1-acylglycerol-3P-13,16,19-doco + CoA | cytosol | 2.3.1.15 | GPAM or GPAT3 or GPAT4 or GPAT2 | 12573444, 17170135, 17389595
MAR00532 | 10,13,16,19-docosatetraenoyl-CoA + sn-glycerol-3-phosphate -> 1-acylglycerol-3P-10,13,16,19-doco + CoA | cytosol | 2.3.1.15 | GPAM or GPAT3 or GPAT4 or GPAT2 | 12573444, 17170135, 17389595
MAR00533 | 12,15,18,21-tetracosatetraenoyl-CoA + sn-glycerol-3-phosphate -> 1-acylglycerol-3P-12,15,18,21-tetra + CoA | cytosol | 2.3.1.15 | GPAM or GPAT3 or GPAT4 or GPAT2 | 12573444, 17170135, 17389595
MAR00534 | linoleoyl-CoA + sn-glycerol-3-phosphate -> 1-acylglycerol-3P-lin + CoA | cytosol | 2.3.1.15 | GPAM or GPAT3 or GPAT4 or GPAT2 | 12573444, 17170135, 17389595
MAR00535 | gamma-linolenoyl-CoA + sn-glycerol-3-phosphate -> 1-acylglycerol-3P-gamma-lin + CoA | cytosol | 2.3.1.15 | GPAM or GPAT3 or GPAT4 or GPAT2 | 12573444, 17170135, 17389595
MAR00536 | dihomo-gamma-linolenoyl-CoA + sn-glycerol-3-phosphate -> 1-acylglycerol-3P-dihomo-gamma + CoA | cytosol | 2.3.1.15 | GPAM or GPAT3 or GPAT4 or GPAT2 | 12573444, 17170135, 17389595
MAR00537 | arachidonyl-CoA + sn-glycerol-3-phosphate -> 1-acylglycerol-3P-arach + CoA | cytosol | 2.3.1.15 | GPAM or GPAT3 or GPAT4 or GPAT2 | 12573444, 17170135, 17389595
MAR00538 | (7Z,10Z,13Z,16Z)-docosatetraenoyl-CoA + sn-glycerol-3-phosphate -> 1-acylglycerol-3P-7,10,13,16-docosa + CoA | cytosol | 2.3.1.15 | GPAM or GPAT3 or GPAT4 or GPAT2 | 12573444, 17170135, 17389595
MAR00539 | (9Z,12Z,15Z,18Z)-tetracosatetraenoyl-CoA + sn-glycerol-3-phosphate -> 1-acylglycerol-3P-9,12,15,18-tetraco + CoA | cytosol | 2.3.1.15 | GPAM or GPAT3 or GPAT4 or GPAT2 | 12573444, 17170135, 17389595
MAR00540 | (6Z,9Z,12Z,15Z,18Z)-tetracosapentaenoyl-CoA + sn-glycerol-3-phosphate -> 1-acylglycerol-3P-6,9,12,15,18-tetraco + CoA | cytosol | 2.3.1.15 | GPAM or GPAT3 or GPAT4 or GPAT2 | 12573444, 17170135, 17389595
MAR00541 | (4Z,7Z,10Z,13Z,16Z)-docosapentaenoyl-CoA + sn-glycerol-3-phosphate -> 1-acylglycerol-3P-4,7,10,13,16-docosa + CoA | cytosol | 2.3.1.15 | GPAM or GPAT3 or GPAT4 or GPAT2 | 12573444, 17170135, 17389595
MAR00542 | (11Z,14Z)-eicosadienoyl-CoA + sn-glycerol-3-phosphate -> 1-acylglycerol-3P-11,14-eicosa + CoA | cytosol | 2.3.1.15 | GPAM or GPAT3 or GPAT4 or GPAT2 | 12573444, 17170135, 17389595
MAR00543 | (13Z,16Z)-docosadienoyl-CoA + sn-glycerol-3-phosphate -> 1-acylglycerol-3P-13,16-docosa + CoA | cytosol | 2.3.1.15 | GPAM or GPAT3 or GPAT4 or GPAT2 | 12573444, 17170135, 17389595
MAR00544 | 10,13,16-docosatrienoyl-CoA + sn-glycerol-3-phosphate -> 1-acylglycerol-3P-10,13,16-docosa + CoA | cytosol | 2.3.1.15 | GPAM or GPAT3 or GPAT4 or GPAT2 | 12573444, 17170135, 17389595
ATP:acylglycerol 3-phosphotransferase | 1-acylglycerol-LD-TG1 pool + ATP -> ADP + H+ + 1-acylglycerol-3P pool | cytosol | 2.7.1.94 | AGK | -
acyl-CoA:1-acyl-sn-glycerol-3-phosphate 2-O-acyltransferase | 1-acylglycerol-3P pool + acyl-CoA pool -> CoA + phosphatidate-LD-TAG pool | cytosol | 2.3.1.51 | ABHD5 or AGPAT4 or MBOAT2 or AGPAT5 or AGPAT3 or AGPAT2 or MBOAT1 or LCLAT1 or AGPAT1 | 16620771
1,2-diacyl-sn-glycerol 3-phosphate phosphohydrolase | H2O + phosphatidate-LD-TAG pool -> 1,2-diacylglycerol-LD-TAG pool + Pi | cytosol | 3.1.3.4 | PLPP1 or LPIN2 or PLPPR2 or PLPPR4 or PLPPR3 or LPIN3 or LPIN1 or PLPP2 or PLPP5 or PLPP3 or PLPP4 | 15258914, 8403799
ATP:acylglycerol 3-phosphotransferase | 1-acylglycerol-LD-PC pool + ATP -> ADP + H+ + 1-acylglycerol-3P pool | cytosol | 2.7.1.94 | AGK | -
ATP:acylglycerol 3-phosphotransferase | 1-acylglycerol-LD-PE pool + ATP -> ADP + H+ + 1-acylglycerol-3P pool | cytosol | 2.7.1.94 | AGK | -
ATP:acylglycerol 3-phosphotransferase | 1-acylglycerol-LD-PS pool + ATP -> ADP + H+ + 1-acylglycerol-3P pool | cytosol | 2.7.1.94 | AGK | -
ATP:acylglycerol 3-phosphotransferase | 1-acylglycerol-LD-PI pool + ATP -> ADP + H+ + 1-acylglycerol-3P pool | cytosol | 2.7.1.94 | AGK | -
ATP:acylglycerol 3-phosphotransferase | 1-acylglycerol-LD-SM pool + ATP -> ADP + H+ + 1-acylglycerol-3P pool | cytosol | 2.7.1.94 | AGK | -
ethanolamine-phosphate phosphate-lyase (deaminating | ethanolamine-phosphate + H2O -> acetaldehyde + H+ + NH3 + Pi | cytosol | 4.2.3.2 | ETNPPL | 5498429
Glycerone phosphate phosphohydrolase | DHAP + H2O <-> glycerone + Pi | extracellular | 3.1.3.1 | ALPL or ALPP or ALPG or ALPI | 1730777, 3042787
phosphatidylcholine 2-acylhydrolase | H2O + PC-LD pool -> 2-lysolecithin pool + H+ + fatty acid pool | lysosome | 3.1.1.4 | PLA2G10 or PLA2G3 or PLA2G4C or PLA2G4A or PLA2G2D or PLA2G12A or PLA2G5 or PLA2G2F or PLA2G4D or PLB1 or PLA2G4F or PLA2G1B or PLAAT3 or PLA2G6 or PLA2G4E or PLA2G2A or PLA2G2E or PLA2G4B | 11275266, 14744027, 7356635
CDPethanolamine:1-alkyl-2-acylglycerol ethanolaminephosphotransferase | 1-alkyl-2-acylglycerol + CDP-ethanolamine -> 1-alkyl-2-acylglycerophosphoethanolamine + CMP + H+ | cytosol | 2.7.8.1 | CEPT1 or SELENOI | -